Aminosugar metabolism in Haemophilus influenzae NT127
Subsystem of AGORA2 Haemophilus influenzae NT127, a genome-scale metabolic model of Haemophilus influenzae NT127, version 2.01. It holds 11 reactions and 11 genes.
Reactions are grouped by the subsystem they have in other AGORA2 strains.

reaction | equation | compartment | EC | gene rule | PMID
ACNML: N-Acetylneuraminate lyase | N-acetylneuraminate => N-acetyl-D-mannosamine + Pyruvate | cytoplasm | 4.1.3.3 | HIAG_RS05105 | -
AMANK: N-Acetyl-D-Mannosamine Kinase | N-acetyl-D-mannosamine + ATP => N-acetyl-D-mannosamine 6-phosphate(2-) + ADP + H+ | cytoplasm | 2.7.1.60 | HIAG_RS05095 | -
AMANAPEr: N-acetylmannosamine 6-phosphate epimerase | N-acetyl-D-mannosamine 6-phosphate(2-) <=> N-acetyl-D-glucosamine 6-phosphate(2-) | cytoplasm | 5.1.3.9 | HIAG_RS05090 | -
AGDC: N-Acetylglucosamine-6-Phosphate Deacetylase | N-acetyl-D-glucosamine 6-phosphate(2-) + H2O => Acetate + D-Glucosamine 6-phosphate | cytoplasm | 3.5.1.25 | HIAG_RS00590 | -
G6PDA: Glucosamine-6-Phosphate Deaminase | D-Glucosamine 6-phosphate + H2O => D-Fructose 6-phosphate + Ammonium | cytoplasm | 3.5.99.6 | HIAG_RS05110 | -
GF6PTA: Glutamine-Fructose-6-Phosphate Transaminase | D-Fructose 6-phosphate + L-glutamine => D-Glucosamine 6-phosphate + L-glutamate | cytoplasm | 2.6.1.16 | 656913.3.754.peg | -
CMPSAS: CMP Sialic Acid Synthase | N-acetylneuraminate + CTP => CMP-N-acetyl-beta-neuraminate(2-) + Diphosphate | cytoplasm | 2.7.7.43 | HIAG_RS02370 | -
UAGDP: UDP-N-Acetylglucosamine Diphosphorylase | N-Acetyl-D-glucosamine 1-phosphate + H+ + UTP => Diphosphate + UDP-N-acetyl-alpha-D-glucosamine(2-) | cytoplasm | 2.7.7.23 | 656913.3.1644_5_4.peg | -
UAG4E: UDP-N-Acetylglucosamine 4-Epimerase | UDP-N-acetyl-alpha-D-glucosamine(2-) <=> UDP-N-acetyl-D-galactosamine(2-) | cytoplasm | 5.1.3.7 | HIAG_RS04165 | -
UAGAAT: UDP-N-acetylglucosamine acyltransferase | (R)-3-Hydroxytetradecanoyl-[acyl-carrier protein] + UDP-N-acetyl-alpha-D-glucosamine(2-) <=> acyl carrier protein + UDP-3-O-(3-hydroxytetradecanoyl)-N-acetylglucosamine | cytoplasm | 2.3.1.129 | HIAG_RS07415 | -
UAGCVT_r: UDP-N-acetylglucosamine 1-carboxyvinyltransferase (EC 2.5.1.7) | Phosphoenolpyruvate + UDP-N-acetyl-alpha-D-glucosamine(2-) <=> phosphate + UDP-N-acetyl-3-O-(1-carboxyvinyl)-D-glucosamine | cytoplasm | 2.5.1.7 | HIAG_RS07505 | -

Genes: HIAG_RS05105, HIAG_RS00590, HIAG_RS05090, HIAG_RS05095, HIAG_RS02370, HIAG_RS05110, 656913.3.754.peg, HIAG_RS04165, HIAG_RS07415, HIAG_RS07505, 656913.3.1644_5_4.peg